Cardiolipin Biosynthesis CL(20:3(11Z,14Z,17Z)/20:4(5Z,8Z,11Z,14Z)/18:2(9Z,12Z)/14:0) (SMP0336028)

Organism: Mus musculus
Category: Metabolite Pathway / Metabolic

Description:
Cardiolipin (CL) is an important component of the inner mitochondrial membrane where it constitutes about 20% of the total lipid composition. It is essential for the optimal function of numerous enzymes that are involved in mitochondrial energy metabolism (Wikipedia). Cardiolipin biosynthesis occurs mainly in the mitochondria, but there also exists an alternative synthesis route for CDP-diacylglycerol that takes place in the endoplasmic reticulum. This second route may supplement this pathway. All membrane-localized enzymes are coloured dark green in the image. First, dihydroxyacetone phosphate (or glycerone phosphate) from glycolysis is used by the cytosolic enzyme glycerol-3-phosphate dehydrogenase [NAD(+)] to synthesize sn-glycerol 3-phosphate. Second, the mitochondrial outer membrane enzyme glycerol-3-phosphate acyltransferase esterifies an acyl-group to the sn-1 position of sn-glycerol 3-phosphate to form 1-acyl-sn-glycerol 3-phosphate (lysophosphatidic acid or LPA). Third, the enzyme 1-acyl-sn-glycerol-3-phosphate acyltransferase converts LPA into phosphatidic acid (PA or 1,2-diacyl-sn-glycerol 3-phosphate) by esterifying an acyl-group to the sn-2 position of the glycerol backbone. PA is then transferred to the inner mitochondrial membrane to continue cardiolipin synthesis. Fourth, magnesium-dependent phosphatidate cytidylyltransferase catalyzes the conversion of PA into CDP-diacylglycerol. Fifth, CDP-diacylglycerol--glycerol-3-phosphate 3-phosphatidyltransferase synthesizes phosphatidylglycerophosphate (PGP). Sixth, phosphatidylglycerophosphatase and protein-tyrosine phosphatase dephosphorylates PGP to form phosphatidylglycerol (PG). Last, cardiolipin synthase catalyzes the synthesis of cardiolipin by transferring a phosphatidyl group from a second CDP-diacylglycerol to PG. It requires a divalent metal cation cofactor.

References:
PMID 3027100, PMID 3755721, PMID 3015943, PMID 1721057, PMID 16682971, PMID 16141072